One subsystem of 722438.5 (emmamglass/PATHGENN), a genome-scale metabolic model of Mycoplasmoides pneumoniae FH: 4 reactions and 5 genes.
The model file names no subsystems; reactions are grouped by the subsystem or pathway that their identifiers have in BiGG, VMH, KEGG or MetaCyc, so a group may be only a fragment of its pathway.
Identifiers like mamo:A6B35_32655 are KEGG genes, often of other species, which seem to stand in for this genome's matching genes.

1. Creatine amidinohydrolase, EC 3.5.3.3
   Creatine + H2O → Urea + Sarcosine  (cytosol)
   Genes: mamo:A6B35_32655 or ptp:RCA23_c24450

2. 5,10-Methylenetetrahydrofolate:glycine hydroxymethyltransferase, EC 2.1.2.1
   L-Serine + Tetrahydrofolate ⇌ H2O + Glycine + 5-10-Methylenetetrahydrofolate  (cytosol)
   Genes: mpm:MPNA5760

3. Aspartate-Semialdehyde Dehydrogenase, EC 1.2.1.11
   4-Phospho-L-aspartate + NADPH + H+ ⇌ L-Aspartate4-semialdehyde + NADP + Phosphate  (cytosol)
   Genes: kci:CKCE_0405

4. dihydrolipoylprotein:NAD+ oxidoreductase, EC 1.8.1.4
   Dihydrolipolprotein + NAD ⇌ Lipoylprotein + NADH + H+  (cytosol)
   Genes: mpj:MPNE_0452

Genes: mamo:A6B35_32655, ptp:RCA23_c24450, mpm:MPNA5760, kci:CKCE_0405, mpj:MPNE_0452

Subsystem: Glycine, serine and threonine metabolism